One subsystem of Erysipelotrichaceae bacterium 5_2_54FAA (cgj-tang/MAMBO_MCMC_run), a genome-scale metabolic model of Erysipelotrichaceae bacterium: 12 reactions and 2 genes.
The model file names no subsystems; reactions are grouped by the subsystem or pathway that their identifiers have in BiGG, VMH, KEGG or MetaCyc, so a group may be only a fragment of its pathway.

1. Orotidine-5'-phosphate pyrophosphate phosphoribosyltransferase, EC 2.4.2.10
   Orotate + 5-Phospho-alpha-D-ribose 1-diphosphate => Orotidine 5'-phosphate + Diphosphate  (cytosol)
   Genes: 552396.3.peg.1245 [g390]

2. cytidine kinase (dCTP:Cytidine), EC 2.7.1.48
   Cytidine + dCTP => CMP + dCDP + proton  (cytosol)
   Genes: 0000000.0.peg.736 [g158]

3. cytidine kinase (dUTP:Cytidine), EC 2.7.1.48
   Cytidine + dUTP => CMP + dUDP + proton  (cytosol)
   Genes: 0000000.0.peg.736 [g158]

4. cytidine kinase (dATP:Cytidine), EC 2.7.1.48
   Cytidine + dATP => CMP + dADP + proton  (cytosol)
   Genes: 0000000.0.peg.736 [g158]

5. cytidine kinase (dGTP:Cytidine), EC 2.7.1.48
   Cytidine + dGTP => CMP + dGDP + proton  (cytosol)
   Genes: 0000000.0.peg.736 [g158]

6. cytidine kinase (dTTP:Cytidine), EC 2.7.1.48
   Cytidine + dTTP => CMP + dTDP + proton  (cytosol)
   Genes: 0000000.0.peg.736 [g158]

7. uridine kinase (UTP:Uridine), EC 2.7.1.48
   Uridine + UTP => proton + UDP + UMP  (cytosol)
   Genes: 0000000.0.peg.736 [g158]

8. uridine kinase (dCTP:Uridine), EC 2.7.1.48
   dCTP + Uridine => dCDP + proton + UMP  (cytosol)
   Genes: 0000000.0.peg.736 [g158]

9. uridine kinase (dUTP:Uridine), EC 2.7.1.48
   dUTP + Uridine => dUDP + proton + UMP  (cytosol)
   Genes: 0000000.0.peg.736 [g158]

10. uridine kinase (dATP:Uridine), EC 2.7.1.48
   dATP + Uridine => dADP + proton + UMP  (cytosol)
   Genes: 0000000.0.peg.736 [g158]

11. uridine kinase (dGTP:Uridine), EC 2.7.1.48
   dGTP + Uridine => dGDP + proton + UMP  (cytosol)
   Genes: 0000000.0.peg.736 [g158]

12. uridine kinase (dTTP:Uridine), EC 2.7.1.48
   dTTP + Uridine => dTDP + proton + UMP  (cytosol)
   Genes: 0000000.0.peg.736 [g158]

Genes: 552396.3.peg.1245, 0000000.0.peg.736

Subsystem: Pyrimidine synthesis